One subsystem of BiGGr 562_54942, a genome-scale metabolic model of Escherichia coli (genome 562.54942): 5 reactions and 5 genes.
The model file names no subsystems; reactions are grouped by the subsystem or pathway that their identifiers have in BiGG, VMH, KEGG or MetaCyc, so a group may be only a fragment of its pathway.

1. N-acetylglucosamine kinase, EC 2.7.1.59
   N-acetyl-D-glucosamine + ATP(4-) → N-acetyl-D-glucosamine 6-phosphate(2-) + ADP(3-) + hydron  (cytosol)
   Genes: ECAGCDON_01019

2. L-alanyl-gamma-glutamate epimerase, EC 5.1.1.20
   L-alanyl-D-glutamate(1-) ⇌ L-alanyl-L-glutamate(1-)  (cytosol)
   Genes: ECAGCDON_01235

3. L-alanyl-gamma-L-glutamate peptidase, EC 3.4.13.18
   L-alanyl-L-glutamate(1-) + H2O → L-alanine + L-glutamate(1-)  (cytosol)
   Genes: ECAGCDON_00233

4. 1,6-anhydrous-N-Acetylmuramate kinase
   1,6-anhydro-N-acetyl-beta-muramate + ATP(4-) + H2O → N-acetyl-beta-muramate 6-phosphate + ADP(3-) + hydron  (cytosol)
   Genes: ECAGCDON_01552

5. D-alanine-D-alanine dipeptidase, EC 3.4.13.22
   D-alanyl-D-alanine zwitterion + H2O → 2 D-alanine  (cytosol)
   Genes: ECAGCDON_01399

Genes: ECAGCDON_01019, ECAGCDON_01235, ECAGCDON_00233, ECAGCDON_01552, ECAGCDON_01399

Subsystem: Murein Recycling